One subsystem of Generated by homology with MetaCyc database (JunGeng/Microbiota-D3), a genome-scale metabolic model of an organism or community that the file does not name: 4 reactions and 4 genes.

1. cob(I)alamin-dependent methionine synthase, EC 2.1.1.13
   5-METHYL-THF-GLU-N + L-homocysteine -> L-methionine + H4PteGlun  (system)
   Genes: WP_003527756.1 or WP_003532436.1

2. serine hydroxymethyltransferase;5,10-methylenetetrahydrofolate:glycine hydroxymethyltransferase, EC 2.1.2.1
   L-serine + H4PteGlun <-> glycine + (-)CH2H4folate + H2O  (system)
   Genes: WP_003533016.1

3. NADP-dependent methylene tetrahydrofolate dehydrogenase;NADP+-dependent methylenetetrahydrofolate dehydrogenase;NADP-dependent methylenetetrahydrofolate dehydrogenase;5,10-methylenetetrahydrofolate:NADP+ oxidoreductase, EC 1.5.1.5
   (-)CH2H4folate + NADP+ <-> 5-10-METHENYL-THF-GLU-N + NADPH  (system)
   Genes: WP_003531868.1

4. methenyl tetrahydrofolate cyclohydrolase;methenyltetrahydrofolate cyclohydrolase;5,10-methenyltetrahydrofolate 5-hydrolase (decyclizing);5,10-methenyl-tetrahydropteroyl-[gamma-Glu] 5-hydrolase (decyclizing), EC 3.5.4.9
   5-10-METHENYL-THF-GLU-N + H2O <-> FORMYL-THF-GLU-N + H+  (system)
   Genes: WP_003531868.1

Genes: WP_003527756.1, WP_003532436.1, WP_003533016.1, WP_003531868.1

Subsystem: N10-formyl-tetrahydrofolate biosynthesis